1,3-dimethylbenzene degradation to 3-methylbenzoate in an organism or community that the file does not name
Subsystem of C_beijerinckii_13821 (DriesClose/Validation-PaRMMoSaHN), a genome-scale metabolic model of an organism or community that the file does not name. It holds 9 reactions and 6 genes.

reaction | equation | compartment | EC | gene rule | PMID
4-hydroxybenzaldehyde:NAD+ oxidoreductase | H2O + NAD + p-Hydroxybenzaldehyde ⇌ 2 H+ + NADH + 4-Hydroxybenzoate | cytosol | 1.2.1.64 | EGBHEG_04120 or EGBHEG_26430 or EGBHEG_26450 | -
Benzaldehyde:NAD+ oxidoreductase | H2O + NAD + Benzaldehyde ⇌ 2 H+ + NADH + Benzoate | cytosol | 1.2.1.29 | EGBHEG_04120 or EGBHEG_26430 or EGBHEG_26450 | -
cyclohexanol:NAD+ oxidoreductase | H+ + NADH + Cyclohexanone ⇌ NAD + Hexalin | cytosol | 1.1.1.245 | EGBHEG_18890 | -
Phenylethylalcohol:NAD+ oxidoreductase | NAD + 2-phenylethanol ⇌ H+ + NADH + alpha-Tolualdehyde | cytosol | 1.1.1.1 | EGBHEG_21390 or EGBHEG_23635 | -
4-Hydroxyphenylethanol:NAD+ oxidoreductase | NAD + Tyrosol ⇌ H+ + NADH + 4-Hydroxyphenylacetaldehyde | cytosol | 1.1.1.1 | EGBHEG_21390 or EGBHEG_23635 | -
p-Methylbenzaldehyde:NADP+ oxidoreductase | H2O + NADP + p-Tolualdehyde ⇌ 2 H+ + NADPH + Toluate | cytosol | 1.2.1.28 | EGBHEG_26430 or EGBHEG_26450 | -
rxn03934 | H2O + NADP + o-Tolualdehyde ⇌ 2 H+ + NADPH + o-Toluate | cytosol | 1.2.1.28 | EGBHEG_26430 or EGBHEG_26450 | -
rxn03935 | H2O + NADP + m-Tolualdehyde ⇌ 2 H+ + NADPH + m-toluate | cytosol | 1.2.1.28 | EGBHEG_26430 or EGBHEG_26450 | -
3-hydroxybenzaldehyde:NAD+ oxidoreductase | H2O + NAD + 3-Hydroxybenzaldehyde ⇌ 2 H+ + NADH + 3-Hydroxybenzoate | cytosol | 1.2.1.64 | EGBHEG_04120 or EGBHEG_26430 or EGBHEG_26450 | -

Genes: EGBHEG_04120, EGBHEG_26430, EGBHEG_26450, EGBHEG_18890, EGBHEG_21390, EGBHEG_23635